Chondroitin sulfate degradation in Homo sapiens
Subsystem of blankName (saracardoso/Metabolic_Models), a genome-scale metabolic model of Homo sapiens. It holds 44 reactions and 17 genes.

1. MAR07501
   chondroitin sulfate A (GalNAc4S-GlcA) proteoglycan + H2O -> [protein]-L-serine + chondroitin sulfate A (GalNAc4S-GlcA), free chain  (lysosome)

2. MAR07502, EC 3.1.6.12
   chondroitin sulfate A (GalNAc4S-GlcA), free chain + H2O -> chondroitin sulfate A (GalNAc4S-GlcA), degradation product 1 + H+ + sulfate  (lysosome)
   Genes: ARSB

3. MAR07504, EC 3.2.1.52
   chondroitin sulfate A (GalNAc4S-GlcA), degradation product 1 + H2O -> chondroitin sulfate A (GalNAc4S-GlcA), degradation product 2 + N-acetylgalactosamine  (lysosome)
   Genes: HEXB or HEXD or HEXA

4. MAR07505, EC 3.2.1.31
   chondroitin sulfate A (GalNAc4S-GlcA), degradation product 2 + H2O -> chondroitin sulfate A (GalNAc4S-GlcA), degradation product 3 + glucuronate  (lysosome)
   Genes: KL or GUSB

5. MAR07506, EC 3.1.6.12
   chondroitin sulfate A (GalNAc4S-GlcA), degradation product 3 + H2O -> chondroitin sulfate A (GalNAc4S-GlcA), degradation product 4 + H+ + sulfate  (lysosome)
   Genes: ARSB

6. MAR07507, EC 3.2.1.35, 3.2.1.52
   chondroitin sulfate A (GalNAc4S-GlcA), degradation product 4 + H2O -> chondroitin sulfate A (GalNAc4S-GlcA), degradation product 5 + N-acetylgalactosamine  (lysosome)
   Genes: HEXB or HYAL2 or HYAL4 or SPAM1 or HYAL1 or HEXD or HYAL3 or HEXA

7. MAR07508
   chondroitin sulfate A (GalNAc4S-GlcA), degradation product 5 + 4 H2O -> D-xylose + 2 galactose + glucuronate + H+ + sulfate  (lysosome)

8. MAR07503, EC 3.2.1.35, 3.2.1.52
   chondroitin sulfate A (GalNAc4S-GlcA), free chain + 2 H2O -> chondroitin sulfate A (GalNAc4S-GlcA), degradation product 2 + H+ + N-acetylgalactosamine + sulfate  (lysosome)
   Genes: HEXB or HYAL2 or HYAL4 or SPAM1 or HYAL1 or HEXD or HYAL3 or HEXA Closed in the default model.

9. MAR07513
   chondroitin sulfate B - dermatan sulfate (IdoA2S-GalNAc4S) proteoglycan + H2O -> [protein]-L-serine + chondroitin sulfate B - dermatan sulfate (IdoA2S-GalNAc4S), free chain  (lysosome)

10. MAR07514, EC 3.1.6.12
   chondroitin sulfate B - dermatan sulfate (IdoA2S-GalNAc4S), free chain + H2O -> chondroitin sulfate B - dermatan sulfate (IdoA2S-GalNAc4S), degradation product 1 + H+ + sulfate  (lysosome)
   Genes: ARSB

11. MAR07516, EC 3.2.1.52
   chondroitin sulfate B - dermatan sulfate (IdoA2S-GalNAc4S), degradation product 1 + H2O -> chondroitin sulfate B - dermatan sulfate (IdoA2S-GalNAc4S), degradation product 2 + N-acetylgalactosamine  (lysosome)
   Genes: HEXB or HEXD or HEXA

12. MAR07517, EC 3.1.6.13
   chondroitin sulfate B - dermatan sulfate (IdoA2S-GalNAc4S), degradation product 2 + H2O -> chondroitin sulfate B - dermatan sulfate (IdoA2S-GalNAc4S), degradation product 3 + H+ + sulfate  (lysosome)
   Genes: IDS

13. MAR07518, EC 3.2.1.76
   chondroitin sulfate B - dermatan sulfate (IdoA2S-GalNAc4S), degradation product 3 + H2O -> chondroitin sulfate A (GalNAc4S-GlcA), degradation product 3 + L-iduronic acid  (lysosome)
   Genes: IDUA

14. MAR07515, EC 3.2.1.35, 3.2.1.52
   chondroitin sulfate B - dermatan sulfate (IdoA2S-GalNAc4S), free chain + 2 H2O -> chondroitin sulfate B - dermatan sulfate (IdoA2S-GalNAc4S), degradation product 2 + H+ + N-acetylgalactosamine + sulfate  (lysosome)
   Genes: HEXB or HYAL2 or HYAL4 or SPAM1 or HYAL1 or HEXD or HYAL3 or HEXA Closed in the default model.

15. MAR07525
   chondroitin sulfate C (GalNAc6S-GlcA) proteoglycan + H2O -> [protein]-L-serine + chondroitin sulfate C (GalNAc6S-GlcA), free chain  (lysosome)

16. MAR07526, EC 3.1.6.4, 3.2.1.18, 3.2.1.23, 3.4.16.5
   chondroitin sulfate C (GalNAc6S-GlcA), free chain + H2O -> chondroitin sulfate C (GalNAc6S-GlcA), degradation product 1 + H+ + sulfate  (lysosome)
   Genes: CTSA and GALNS and GLB1 and NEU1

17. MAR07528, EC 3.2.1.52
   chondroitin sulfate C (GalNAc6S-GlcA), degradation product 1 + H2O -> chondroitin sulfate C (GalNAc6S-GlcA), degradation product 2 + N-acetylgalactosamine  (lysosome)
   Genes: HEXB or HEXD or HEXA

18. MAR07529, EC 3.2.1.31
   chondroitin sulfate C (GalNAc6S-GlcA), degradation product 2 + H2O -> chondroitin sulfate C (GalNAc6S-GlcA), degradation product 3 + glucuronate  (lysosome)
   Genes: KL or GUSB

19. MAR07530, EC 3.1.6.4, 3.2.1.18, 3.2.1.23, 3.4.16.5
   chondroitin sulfate C (GalNAc6S-GlcA), degradation product 3 + H2O -> chondroitin sulfate C (GalNAc6S-GlcA), degradation product 4 + H+ + sulfate  (lysosome)
   Genes: CTSA and GALNS and GLB1 and NEU1

20. MAR07532, EC 3.2.1.52
   chondroitin sulfate C (GalNAc6S-GlcA), degradation product 4 + H2O -> chondroitin sulfate C (GalNAc6S-GlcA), degradation product 5 + N-acetylgalactosamine  (lysosome)
   Genes: HEXB or HEXD or HEXA

21. MAR07533
   chondroitin sulfate C (GalNAc6S-GlcA), degradation product 5 + 4 H2O -> D-xylose + 2 galactose + glucuronate + H+ + sulfate  (lysosome)

22. MAR07531, EC 3.2.1.52
   chondroitin sulfate C (GalNAc6S-GlcA), degradation product 3 + 2 H2O -> chondroitin sulfate C (GalNAc6S-GlcA), degradation product 5 + H+ + N-acetylgalactosamine + sulfate  (lysosome)
   Genes: HEXB or HEXD or HEXA

23. MAR07527, EC 3.2.1.52
   chondroitin sulfate C (GalNAc6S-GlcA), free chain + 2 H2O -> chondroitin sulfate C (GalNAc6S-GlcA), degradation product 2 + H+ + N-acetylgalactosamine + sulfate  (lysosome)
   Genes: HEXB or HEXD or HEXA

24. MAR07541
   chondroitin sulfate D (GlcNAc6S-GlcA2S) proteoglycan + H2O -> [protein]-L-serine + chondroitin sulfate D (GlcNAc6S-GlcA2S), free chain  (lysosome)

25. MAR07542, EC 3.1.6.4, 3.2.1.18, 3.2.1.23, 3.4.16.5
   chondroitin sulfate D (GlcNAc6S-GlcA2S), free chain + H2O -> chondroitin sulfate D (GlcNAc6S-GlcA2S), degradation product 1 + H+ + sulfate  (lysosome)
   Genes: CTSA and GALNS and GLB1 and NEU1

26. MAR07544, EC 3.2.1.52
   chondroitin sulfate D (GlcNAc6S-GlcA2S), degradation product 1 + H2O -> chondroitin sulfate D (GlcNAc6S-GlcA2S), degradation product 2 + N-acetylgalactosamine  (lysosome)
   Genes: HEXB or HEXD or HEXA

27. MAR07545
   chondroitin sulfate D (GlcNAc6S-GlcA2S), degradation product 2 + H2O -> chondroitin sulfate D (GlcNAc6S-GlcA2S), degradation product 3 + H+ + sulfate  (lysosome)

28. MAR07546, EC 3.2.1.31
   chondroitin sulfate D (GlcNAc6S-GlcA2S), degradation product 3 + H2O -> chondroitin sulfate D (GlcNAc6S-GlcA2S), degradation product 4 + glucuronate  (lysosome)
   Genes: KL or GUSB

29. MAR07547, EC 3.1.6.4, 3.2.1.18, 3.2.1.23, 3.4.16.5
   chondroitin sulfate D (GlcNAc6S-GlcA2S), degradation product 4 + H2O -> chondroitin sulfate D (GlcNAc6S-GlcA2S), degradation product 5 + H+ + sulfate  (lysosome)
   Genes: CTSA and GALNS and GLB1 and NEU1

30. MAR07549, EC 3.2.1.52
   chondroitin sulfate D (GlcNAc6S-GlcA2S), degradation product 5 + H2O -> chondroitin sulfate D (GlcNAc6S-GlcA2S), degradation product 6 + N-acetylgalactosamine  (lysosome)
   Genes: HEXB or HEXD or HEXA

31. MAR07550
   chondroitin sulfate D (GlcNAc6S-GlcA2S), degradation product 6 + H2O -> chondroitin sulfate C (GalNAc6S-GlcA), degradation product 5 + H+ + sulfate  (lysosome)

32. MAR07548, EC 3.2.1.52
   chondroitin sulfate D (GlcNAc6S-GlcA2S), degradation product 4 + 2 H2O -> chondroitin sulfate D (GlcNAc6S-GlcA2S), degradation product 6 + H+ + N-acetylgalactosamine + sulfate  (lysosome)
   Genes: HEXB or HEXD or HEXA

33. MAR07543, EC 3.2.1.52
   chondroitin sulfate D (GlcNAc6S-GlcA2S), free chain + 2 H2O -> chondroitin sulfate D (GlcNAc6S-GlcA2S), degradation product 2 + H+ + N-acetylgalactosamine + sulfate  (lysosome)
   Genes: HEXB or HEXD or HEXA

34. MAR07557
   chondroitin sulfate E (GalNAc4,6diS-GlcA) proteoglycan + H2O -> [protein]-L-serine + chondroitin sulfate E (GalNAc4,6diS-GlcA), free chain  (lysosome)

35. MAR07558, EC 3.1.6.12
   chondroitin sulfate E (GalNAc4,6diS-GlcA), free chain + H2O -> chondroitin sulfate E (GalNAc4,6diS-GlcA), degradation product 1 + H+ + sulfate  (lysosome)
   Genes: ARSB

36. MAR07560, EC 3.1.6.4, 3.2.1.18, 3.2.1.23, 3.4.16.5
   chondroitin sulfate E (GalNAc4,6diS-GlcA), degradation product 1 + H2O -> chondroitin sulfate E (GalNAc4,6diS-GlcA), degradation product 2 + H+ + sulfate  (lysosome)
   Genes: CTSA and GALNS and GLB1 and NEU1

37. MAR07561, EC 3.2.1.52
   chondroitin sulfate E (GalNAc4,6diS-GlcA), degradation product 2 + H2O -> chondroitin sulfate E (GalNAc4,6diS-GlcA), degradation product 3 + N-acetylgalactosamine  (lysosome)
   Genes: HEXB or HEXD or HEXA

38. MAR07562, EC 3.2.1.31
   chondroitin sulfate E (GalNAc4,6diS-GlcA), degradation product 3 + H2O -> chondroitin sulfate E (GalNAc4,6diS-GlcA), degradation product 4 + glucuronate  (lysosome)
   Genes: KL or GUSB

39. MAR07563, EC 3.2.1.52
   chondroitin sulfate E (GalNAc4,6diS-GlcA), degradation product 4 + 3 H2O -> chondroitin sulfate E (GalNAc4,6diS-GlcA), degradation product 7 + 2 H+ + N-acetylgalactosamine + 2 sulfate  (lysosome)
   Genes: HEXB or HEXD or HEXA

40. MAR07567
   chondroitin sulfate E (GalNAc4,6diS-GlcA), degradation product 7 + 5 H2O -> D-xylose + 2 galactose + glucuronate + 2 H+ + 2 sulfate  (lysosome)

41. MAR07564, EC 3.1.6.12
   chondroitin sulfate E (GalNAc4,6diS-GlcA), degradation product 4 + H2O -> chondroitin sulfate E (GalNAc4,6diS-GlcA), degradation product 5 + H+ + sulfate  (lysosome)
   Genes: ARSB

42. MAR07565, EC 3.4.16.5, 3.2.1.35, 3.1.6.4, 3.2.1.23
   chondroitin sulfate E (GalNAc4,6diS-GlcA), degradation product 5 + H2O -> chondroitin sulfate E (GalNAc4,6diS-GlcA), degradation product 6 + H+ + sulfate  (lysosome)
   Genes: CTSA or HYAL2 or HYAL4 or SPAM1 or HYAL1 or GALNS or GLB1 or HYAL3

43. MAR07566, EC 3.2.1.52
   chondroitin sulfate E (GalNAc4,6diS-GlcA), degradation product 6 + H2O -> chondroitin sulfate E (GalNAc4,6diS-GlcA), degradation product 7 + N-acetylgalactosamine  (lysosome)
   Genes: HEXB or HEXD or HEXA

44. MAR07559, EC 3.2.1.35, 3.2.1.52
   chondroitin sulfate E (GalNAc4,6diS-GlcA), free chain + 3 H2O -> chondroitin sulfate E (GalNAc4,6diS-GlcA), degradation product 3 + 2 H+ + N-acetylgalactosamine + 2 sulfate  (lysosome)
   Genes: HEXB or HYAL2 or HYAL4 or SPAM1 or HYAL1 or HEXD or HYAL3 or HEXA Closed in the default model.